Model Exported from COBRA Toolbox (hongzhonglu/yeast_GEM_multi_omics_analysis): Tryptophan metabolism
Organism: Saccharomyces cerevisiae S288C
16 reactions and 14 genes.

1. aldehyde dehydrogenase (indole-3-acetaldehyde, NAD)
   H2O + indol-3-ylacetaldehyde + NAD -> 2 H+ + indole-3-acetate + NADH  (cytoplasm)
   Genes: ALD4 [YOR374W]

2. aldehyde dehydrogenase (indole-3-acetaldehyde, NADP)
   H2O + indol-3-ylacetaldehyde + NADP(+) -> 2 H+ + indole-3-acetate + NADPH  (cytoplasm)
   Genes: ALD5 [YER073W] or ALD4 [YOR374W]

3. indole-3-pyruvate decarboxylase
   H+ + indole-3-pyruvate -> CO2 + indol-3-ylacetaldehyde  (cytoplasm)
   Genes: PDC6 [YGR087C] or PDC1 [YLR044C] or PDC5 [YLR134W]

4. aldehyde dehydrogenase (indole-3-acetaldehyde, NADP)
   H2O + indol-3-ylacetaldehyde + NADP(+) -> 2 H+ + indole-3-acetate + NADPH  (cytoplasm)
   Genes: ALD6 [YPL061W]

5. Indole-3-acetaldehyde:NAD+ oxidoreductase
   H2O + indol-3-ylacetaldehyde + NAD -> 2 H+ + indole-3-acetate + NADH  (cytoplasm)
   Genes: HFD1 [YMR110C]
   Note: added after new annotation (PR #142)

6. L-tryptophan:oxygen 2,3-oxidoreductase (decyclizing)
   L-tryptophan + oxygen -> N-formyl-L-kynurenine  (cytoplasm)
   Genes: BNA2 [YJR078W]

7. N-formyl-L-kynurenine amidohydrolase
   H2O + N-formyl-L-kynurenine -> formate + H+ + L-kynurenine  (cytoplasm)
   Genes: BNA7 [YDR428C]

8. kynureninase
   H2O + L-kynurenine -> anthranilate + H+ + L-alanine  (cytoplasm)
   Genes: BNA5 [YLR231C]

9. kynurenine 3-monooxygenase
   H+ + L-kynurenine + NADPH + oxygen -> 3-hydroxy-L-kynurenine + H2O + NADP(+)  (cytoplasm)
   Genes: BNA4 [YBL098W]

10. 3-hydroxy-L-kynurenine hydrolase
   3-hydroxy-L-kynurenine + H2O -> 3-hydroxyanthranilate + H+ + L-alanine  (cytoplasm)
   Genes: BNA5 [YLR231C]
   Note: model.S(601,40) curated (PR #222)

11. 3-hydroxyanthranilate 3,4-dioxygenase
   3-hydroxyanthranilate + oxygen -> 2-amino-3-carboxymuconate-6-semialdehyde  (cytoplasm)
   Genes: BNA1 [YJR025C]
   Note: KEGG ID curated (PR #220) | model.S(601,42) curated (PR #222)

12. spontaneous 2-amino-3-carboxymuconate-6-semialdehyde to quinolinate
   2-amino-3-carboxymuconate-6-semialdehyde -> H+ + H2O + quinolinate  (cytoplasm)
   Note: model.S(601,849) curated (PR #222)

13. phytoceramidase
   cerotic acid + phytosphingosine -> ceramide-2 (C26) + H2O  (cytoplasm)
   Genes: DIT2 [YDR402C]
   Note: MetaNetX ID curated (PR #220) | alternative MetaNetX ID MNXR110323 (PR #220) | model.S(611,709) curated (PR #222)

14. spontaneous kynurenic acid to quinaldic acid
   2 H+ + NADPH + kynurenic acid -> H2O + NADP(+) + quinaldic acid  (cytoplasm)
   Note: MetaNetX ID curated (PR #220) | KEGG ID curated (PR #220) | model.S(951,848) curated (PR #222) | model.S(955,848) curated (PR #222) | model.S(610,848) curated (PR #222) | model.S(601,848) curated (PR #222)

15. Indole-3-acetamide amidohydrolase
   H2O + (Indol-3-yl)acetamide -> ammonium + indole-3-acetate  (cytoplasm)
   Genes: AMD2 [YDR242W]
   Note: added after new annotation (PR #142) | rxnDirection curated (PR #227)

16. 5-Hydroxyindoleacetaldehyde:NAD+ oxidoreductase
   H2O + NAD + 5-Hydroxyindoleacetaldehyde <-> 2 H+ + NADH + 5-Hydroxyindoleacetate  (cytoplasm)
   Genes: HFD1 [YMR110C]
   Note: added after new annotation (PR #142) | model.S(601,3662) curated (PR #222)

Genes: BNA5, BNA1, ALD4, ALD6, ALD5, PDC6, PDC1, PDC5, BNA4, BNA2, BNA7, DIT2, AMD2, HFD1